Transport in Homo sapiens
Subsystem of IEC1907 (opencobra/cobratoolbox), a genome-scale metabolic model of Homo sapiens. It holds 144 reactions and 21 genes.
The model file names no subsystems; reactions are grouped by the subsystem or pathway that their identifiers have in BiGG, VMH, KEGG or MetaCyc, so a group may be only a fragment of its pathway.

1. 5-methyltetrahydrofolate transport via anion exchange
   5-Methyltetrahydrofolate [compartment u] + hydroxide ion [cytosol] <-> 5-Methyltetrahydrofolate [cytosol] + hydroxide ion [compartment u]

2. folate transport via anion exchange
   hydroxide ion [cytosol] + Folate [compartment u] <-> hydroxide ion [compartment u] + Folate [cytosol]

3. adenosine transport (Na/Adn cotransport)
   Sodium [compartment u] + Adenosine [compartment u] -> Sodium [cytosol] + Adenosine [cytosol]

4. adenosine facilated transport in cytosol
   Adenosine [compartment u] <-> Adenosine [cytosol]

5. adenosine transport (1:2 Na/Adn cotransport)
   2 Sodium [compartment u] + Adenosine [compartment u] -> 2 Sodium [cytosol] + Adenosine [cytosol]
   Genes: SLC28A3

6. diffusion of S-Adenosyl-L-homocysteine
   S-Adenosyl-L-homocysteine [mitochondrion] <-> S-Adenosyl-L-homocysteine [cytosol]

7. exit of D-alanine from the enterocytes
   D-alanine [cytosol] -> D-alanine [extracellular space]

8. transport of alpha-linolenyl carnitine into the mitochondrial matrix
   alpha-linolenyl carnitine [cytosol] <-> alpha-linolenyl carnitine [mitochondrion]
   Genes: SLC25A20

9. diffusion of S-Adenosyl-L-methionine
   S-Adenosyl-L-methionine [cytosol] <-> S-Adenosyl-L-methionine [mitochondrion]

10. transport of arachidyl CoA into mitochondrial matrix
   arachidyl carnitine [cytosol] <-> arachidyl carnitine [mitochondrion]

11. transport of arachdcoa into mitochondrial matrix
   C20:4 carnitine [cytosol] <-> C20:4 carnitine [mitochondrion]
   Genes: SLC25A20

12. L-asparagine transport in via sodium symport
   Sodium [extracellular space] + L-asparagine [extracellular space] -> Sodium [cytosol] + L-asparagine [cytosol]
   Genes: SLC38A2

13. L-alanine/L-asparagine Na-dependent exchange (Ala-L in)
   Sodium [compartment u] + L-alanine [compartment u] + L-asparagine [cytosol] -> Sodium [cytosol] + L-alanine [cytosol] + L-asparagine [compartment u]
   Genes: SLC1A5

14. L-alanine/L-asparagine Na-dependent exchange (Asn-L in)
   L-alanine [cytosol] + Sodium [compartment u] + L-asparagine [compartment u] -> Sodium [cytosol] + L-alanine [compartment u] + L-asparagine [cytosol]
   Genes: SLC1A5

15. L-alanine/L-cysteine Na-dependent exchange (Ala-L in)
   Sodium [compartment u] + L-alanine [compartment u] + L-cysteine [cytosol] -> Sodium [cytosol] + L-alanine [cytosol] + L-cysteine [compartment u]

16. L-alanine/L-cysteine Na-dependent exchange (Cys-L in)
   L-alanine [cytosol] + Sodium [compartment u] + L-cysteine [compartment u] -> Sodium [cytosol] + L-alanine [compartment u] + L-cysteine [cytosol]

17. L-alanine/L-glutamine Na-dependent exchange (Ala-L in)
   Sodium [compartment u] + L-alanine [compartment u] + L-glutamine [cytosol] -> Sodium [cytosol] + L-alanine [cytosol] + L-glutamine [compartment u]
   Genes: SLC1A5

18. L-alanine/L-glutamine Na-dependent exchange (Gln-L in)
   L-alanine [cytosol] + Sodium [compartment u] + L-glutamine [compartment u] -> Sodium [cytosol] + L-alanine [compartment u] + L-glutamine [cytosol]
   Genes: SLC1A5

19. L-alanine/L-serine Na-dependent exchange (Ala-L in)
   Sodium [compartment u] + L-alanine [compartment u] + L-serine [cytosol] -> Sodium [cytosol] + L-alanine [cytosol] + L-serine [compartment u]

20. L-alanine/L-serine Na-dependent exchange (Ser-L in)
   L-alanine [cytosol] + Sodium [compartment u] + L-serine [compartment u] -> Sodium [cytosol] + L-alanine [compartment u] + L-serine [cytosol]

21. L-alanine/L-threonine Na-dependent exchange (Ala-L in)
   Sodium [compartment u] + L-alanine [compartment u] + L-threonine [cytosol] -> Sodium [cytosol] + L-alanine [cytosol] + L-threonine [compartment u]

22. L-alanine/L-threonine Na-dependent exchange (Thr-L in)
   L-alanine [cytosol] + Sodium [compartment u] + L-threonine [compartment u] -> Sodium [cytosol] + L-alanine [compartment u] + L-threonine [cytosol]

23. L-threonine/L-asparagine Na-dependent exchange (Asn-L in)
   Sodium [compartment u] + L-asparagine [compartment u] + L-threonine [cytosol] -> Sodium [cytosol] + L-asparagine [cytosol] + L-threonine [compartment u]
   Genes: SLC1A5

24. L-cysteine/L-asparagine Na-dependent exchange (Cys-L in)
   Sodium [compartment u] + L-asparagine [cytosol] + L-cysteine [compartment u] -> Sodium [cytosol] + L-asparagine [compartment u] + L-cysteine [cytosol]
   Genes: SLC1A5

25. L-cysteine/L-asparagine Na-dependent exchange (Asn-L in)
   Sodium [compartment u] + L-asparagine [compartment u] + L-cysteine [cytosol] -> Sodium [cytosol] + L-asparagine [cytosol] + L-cysteine [compartment u]
   Genes: SLC1A5

26. L-glutamine/L-asparagine Na-dependent exchange (Gln-L in)
   Sodium [compartment u] + L-asparagine [cytosol] + L-glutamine [compartment u] -> Sodium [cytosol] + L-asparagine [compartment u] + L-glutamine [cytosol]
   Genes: SLC1A5

27. L-glutamine/L-asparagine Na-dependent exchange (Asn-L in)
   Sodium [compartment u] + L-asparagine [compartment u] + L-glutamine [cytosol] -> Sodium [cytosol] + L-asparagine [cytosol] + L-glutamine [compartment u]
   Genes: SLC1A5

28. L-serine/L-asparagine Na-dependent exchange (Ser-L in)
   Sodium [compartment u] + L-asparagine [cytosol] + L-serine [compartment u] -> Sodium [cytosol] + L-asparagine [compartment u] + L-serine [cytosol]
   Genes: SLC1A5

29. L-serine/L-asparagine Na-dependent exchange (Asn-L in)
   Sodium [compartment u] + L-asparagine [compartment u] + L-serine [cytosol] -> Sodium [cytosol] + L-asparagine [cytosol] + L-serine [compartment u]
   Genes: SLC1A5

30. L-threonine/L-asparagine Na-dependent exchange (Thr-L in)
   Sodium [compartment u] + L-asparagine [cytosol] + L-threonine [compartment u] -> Sodium [cytosol] + L-asparagine [compartment u] + L-threonine [cytosol]
   Genes: SLC1A5

31. L-cysteine/L-threonine Na-dependent exchange (Cys-L in)
   Sodium [compartment u] + L-cysteine [compartment u] + L-threonine [cytosol] -> Sodium [cytosol] + L-cysteine [cytosol] + L-threonine [compartment u]

32. L-cysteine/glycine reversible exchanger
   L-cysteine [cytosol] + Glycine [extracellular space] <-> L-cysteine [extracellular space] + Glycine [cytosol]
   Genes: (SLC3A2) and (SLC7A8) or (SLC3A2) and (SLC7A8) or (SLC7A10) and (SLC3A2)

33. L-Cysteine symport via sodium symport
   Sodium [extracellular space] + L-cysteine [extracellular space] -> Sodium [cytosol] + L-cysteine [cytosol]
   Genes: SLC38A2

34. L-cysteine/L-glutamine Na-dependent exchange (Gln-L in)
   Sodium [compartment u] + L-cysteine [cytosol] + L-glutamine [compartment u] -> Sodium [cytosol] + L-cysteine [compartment u] + L-glutamine [cytosol]
   Genes: SLC1A5

35. L-cysteine/L-glutamine Na-dependent exchange (Cys-L in)
   Sodium [compartment u] + L-cysteine [compartment u] + L-glutamine [cytosol] -> Sodium [cytosol] + L-cysteine [cytosol] + L-glutamine [compartment u]
   Genes: SLC1A5

36. L-serine/L-cysteine Na-dependent exchange (Ser-L in)
   Sodium [compartment u] + L-cysteine [cytosol] + L-serine [compartment u] -> Sodium [cytosol] + L-cysteine [compartment u] + L-serine [cytosol]

37. L-serine/L-cysteine Na-dependent exchange (Cys-L in)
   Sodium [compartment u] + L-cysteine [compartment u] + L-serine [cytosol] -> Sodium [cytosol] + L-cysteine [cytosol] + L-serine [compartment u]

38. L-cysteine/L-threonine Na-dependent exchange (Thr-L in)
   Sodium [compartment u] + L-cysteine [cytosol] + L-threonine [compartment u] -> Sodium [cytosol] + L-cysteine [compartment u] + L-threonine [cytosol]

39. L-threonine/L-glutamine Na-dependent exchange (Gln-L in)
   Sodium [compartment u] + L-glutamine [compartment u] + L-threonine [cytosol] -> Sodium [cytosol] + L-glutamine [cytosol] + L-threonine [compartment u]
   Genes: SLC1A5

40. L-serine/L-glutamine Na-dependent exchange (Ser-L in)
   Sodium [compartment u] + L-glutamine [cytosol] + L-serine [compartment u] -> Sodium [cytosol] + L-glutamine [compartment u] + L-serine [cytosol]
   Genes: SLC1A5

41. L-serine/L-glutamine Na-dependent exchange (Gln-L in)
   Sodium [compartment u] + L-glutamine [compartment u] + L-serine [cytosol] -> Sodium [cytosol] + L-glutamine [cytosol] + L-serine [compartment u]
   Genes: SLC1A5

42. L-threonine/L-glutamine Na-dependent exchange (Thr-L in)
   Sodium [compartment u] + L-glutamine [cytosol] + L-threonine [compartment u] -> Sodium [cytosol] + L-glutamine [compartment u] + L-threonine [cytosol]
   Genes: SLC1A5

43. L-serine/L-threonine Na-dependent exchange (Ser-L in)
   Sodium [compartment u] + L-serine [compartment u] + L-threonine [cytosol] -> Sodium [cytosol] + L-serine [cytosol] + L-threonine [compartment u]

44. L-serine/L-threonine Na-dependent exchange (Thr-L in)
   Sodium [compartment u] + L-serine [cytosol] + L-threonine [compartment u] -> Sodium [cytosol] + L-serine [compartment u] + L-threonine [cytosol]

45. r1434
   L-alanine [cytosol] -> L-alanine [mitochondrion]

46. release of blirubin di-glucuronide into lumen
   H2O [cytosol] + ATP(4-) [cytosol] + bis(beta-glucosyluronate)bilirubin [cytosol] -> H+ [cytosol] + ADP [cytosol] + phosphate [cytosol] + bis(beta-glucosyluronate)bilirubin [compartment u]
   Genes: ABCC2

47. release of blirubin mono-glucuronide into lumen
   H2O [cytosol] + ATP(4-) [cytosol] + mono(glucosyluronic acid)bilirubin(2-) [cytosol] -> H+ [cytosol] + ADP [cytosol] + phosphate [cytosol] + mono(glucosyluronic acid)bilirubin(2-) [compartment u]
   Genes: ABCC2

48. Biotin uptake (antiport)
   H+ [cytosol] + Biotin [compartment u] -> H+ [compartment u] + Biotin [cytosol]
   Genes: SLC19A3

49. transport of Hexadecenoyl-CoA into mitochondrial matrix
   Hexadecenoyl carnitine [cytosol] <-> Hexadecenoyl carnitine [mitochondrion]

50. transport of palmitoylcoa into peroxisomes
   H2O [cytosol] + ATP(4-) [cytosol] + Palmitoyl-CoA (n-C16:0CoA) [cytosol] <-> H+ [cytosol] + ADP [cytosol] + phosphate [cytosol] + Palmitoyl-CoA (n-C16:0CoA) [peroxisome]
   Genes: ABCD1

51. transport of Octadecenoyl-CoA into mitochondrial matrix
   octadecenoyl carnitine [cytosol] <-> octadecenoyl carnitine [mitochondrion]
   Genes: SLC25A20

52. transport of acetylcarnitine from peroxisomes to cytosol
   O-acetylcarnitine [peroxisome] <-> O-acetylcarnitine [cytosol]
   Genes: SLC25A20

53. transport of acetylcarnitine from cytosol to mitochondrial inner matrix
   O-acetylcarnitine [cytosol] <-> O-acetylcarnitine [mitochondrion]
   Genes: SLC25A20

54. transport of propionylcarnitine to mitochondrial matrix
   propionyl-carnitine [cytosol] <-> propionyl-carnitine [mitochondrion]

55. uptake of Cholate
   2 Sodium [compartment u] + Cholate [compartment u] -> 2 Sodium [cytosol] + Cholate [cytosol]
   Genes: SLC10A2

56. uptake of choline by simple diffusion
   Choline [compartment u] <-> Choline [cytosol]

57. reversible transport of  L-Carnitine into cell
   L-Carnitine [compartment u] <-> L-Carnitine [cytosol]

58. reversible transport of  L-Carnitine in peroxisome
   L-Carnitine [cytosol] <-> L-Carnitine [peroxisome]

59. cytidine transport in via sodium symport
   Sodium [compartment u] + Cytidine [compartment u] -> Sodium [cytosol] + Cytidine [cytosol]

60. cytidine facilated transport in cytosol
   Cytidine [compartment u] <-> Cytidine [cytosol]

61. cytidine transport (1:2 Na/cytd cotransport)
   2 Sodium [compartment u] + Cytidine [compartment u] -> 2 Sodium [cytosol] + Cytidine [cytosol]
   Genes: SLC28A3

62. uptake of coenzyme q
   ubiquinone-10 [compartment u] <-> ubiquinone-10 [cytosol]

63. deoxyadenosine transport via diffusion
   2-deoxyadenosine [compartment u] <-> 2-deoxyadenosine [cytosol]

64. transport of dATP into mitochondria
   dATP [cytosol] -> dATP [mitochondrion]

65. transport of dCTP into mitochondria
   dCTP [cytosol] -> dCTP [mitochondrion]

66. deoxycytidine transport via diffusion
   Deoxycytidine [compartment u] <-> Deoxycytidine [cytosol]

67. deoyguanosine transport via diffusion
   Deoxyguanosine [compartment u] <-> Deoxyguanosine [cytosol]

68. dehydroascorbate transport (uniport)
   dehydroascorbide(1-) [compartment u] <-> dehydroascorbide(1-) [cytosol]

69. transport of DHAP into cytosol
   Dihydroxyacetone phosphate [mitochondrion] -> Dihydroxyacetone phosphate [cytosol]

70. dhap transport
   Dihydroxyacetone phosphate [cytosol] -> Dihydroxyacetone phosphate [peroxisome]

71. deoxyinosine transport via diffusion
   Deoxyinosine [compartment u] <-> Deoxyinosine [cytosol]

72. transport of dTTP into mitochondria
   dTTP [cytosol] -> dTTP [mitochondrion]

73. deoxyuridine transport via diffusion
   Deoxyuridine [compartment u] <-> Deoxyuridine [cytosol]

74. transport of ferrous iron into blood
   Fe3+ [cytosol] -> Fe3+ [extracellular space]
   Genes: SLC40A1

75. D-fructose transport in via uniport
   D-Fructose [compartment u] <-> D-Fructose [cytosol]

76. galactose transport (uniport)
   D-Galactose [compartment u] <-> D-Galactose [cytosol]

77. glucosamine transport (uniport)
   D-Glucosamine [compartment u] <-> D-Glucosamine [cytosol]

78. uptake of glycocholate
   2 Sodium [compartment u] + glycocholate [compartment u] -> 2 Sodium [cytosol] + glycocholate [cytosol]
   Genes: SLC10A2

79. glucose transport (uniport)
   D-glucose [compartment u] <-> D-glucose [cytosol]

80. transport of glucose into the portal blood
   D-glucose [cytosol] -> D-glucose [extracellular space]
   Genes: SLC2A2

81. transport of gamma-linolenyl carnitine into the mitochondrial matrix
   gamma-linolenyl carnitine [cytosol] <-> gamma-linolenyl carnitine [mitochondrion]
   Genes: SLC25A20

82. L-glutamine reversible transport via sodium symport
   Sodium [extracellular space] + L-glutamine [extracellular space] -> Sodium [cytosol] + L-glutamine [cytosol]
   Genes: SLC38A2

83. glycerol-3-phopshate transport, cytoplasm
   Glycerol 3-phosphate [mitochondrion] <-> Glycerol 3-phosphate [cytosol]

84. difussion of glycerol accross the brush border membrane
   Glycerol [compartment u] <-> Glycerol [cytosol]

85. guanosine transport in via sodium symport
   Sodium [compartment u] + Guanosine [compartment u] -> Sodium [cytosol] + Guanosine [cytosol]

86. guanosine facilated transport in cytosol
   Guanosine [compartment u] <-> Guanosine [cytosol]

87. guanosine transport in via sodium (1:2) symport
   2 Sodium [compartment u] + Guanosine [compartment u] -> 2 Sodium [cytosol] + Guanosine [cytosol]
   Genes: SLC28A3

88. water transport into the enterocyte
   H2O [compartment u] <-> H2O [cytosol]

89. diffusion reaction for Hexadecenoate (n-C16:1)
   Hexadecenoate (n-C16:1) [compartment u] <-> Hexadecenoate (n-C16:1) [cytosol]

90. fatty acid transport via diffusion
   Hexadecenoate (n-C16:1) [extracellular space] <-> Hexadecenoate (n-C16:1) [cytosol]

91. L-histidine transport in via sodium symport
   Sodium [extracellular space] + L-histidine [extracellular space] -> Sodium [cytosol] + L-histidine [cytosol]
   Genes: SLC38A2

92. inosine transport in via sodium symport
   Sodium [compartment u] + Inosine [compartment u] -> Sodium [cytosol] + Inosine [cytosol]

93. Inosine transport (diffusion)
   Inosine [compartment u] <-> Inosine [cytosol]

94. inosine transport in via sodium (1:2) symport
   2 Sodium [compartment u] + Inosine [compartment u] -> 2 Sodium [cytosol] + Inosine [cytosol]
   Genes: SLC28A3

95. uptake of lactate by enterocyes.
   H+ [compartment u] + (S)-lactate [compartment u] -> H+ [cytosol] + (S)-lactate [cytosol]
   Genes: SLC16A1 and BSG

96. transport of Linoleyl carnitine into the mitochondrial matrix
   Linoleyl carnitine [cytosol] <-> Linoleyl carnitine [mitochondrion]
   Genes: SLC25A20

97. uptake of maltose
   Maltose [compartment u] -> Maltose [cytosol]

98. mannose transport (uniport)
   D-Mannose [compartment u] <-> D-Mannose [cytosol]

99. L-methionine transport in via sodium symport
   Sodium [extracellular space] + L-methionine [extracellular space] -> Sodium [cytosol] + L-methionine [cytosol]
   Genes: SLC38A2

100. Nicotinic acid uptake
   Nicotinate [compartment u] -> Nicotinate [cytosol]

101. Nicotinamide acid uptake
   Nicotinamide [compartment u] -> Nicotinamide [cytosol]

102. diffusion of nitric oxide into the lumen
   Nitric oxide [cytosol] <-> Nitric oxide [compartment u]

103. diffusion of ocatdecanoate into enterocytes
   octanoate (n-C8:0) [compartment u] <-> octanoate (n-C8:0) [cytosol]

104. uptake of phosphatidylethanolamine by diffusion
   phosphatidylethanolamine [compartment u] <-> phosphatidylethanolamine [cytosol]

105. uptake of heme into enterocyte
   H+ [compartment u] + Protoheme [compartment u] -> H+ [cytosol] + Protoheme [cytosol]
   Genes: SLC46A1

106. release of heme into the blood
   Protoheme [cytosol] -> Protoheme [extracellular space]
   Genes: FLVCR1

107. Phylloquinone transport
   H2O [cytosol] + ATP(4-) [cytosol] + phylloquinone [compartment u] -> H+ [cytosol] + ADP [cytosol] + phosphate [cytosol] + phylloquinone [cytosol]

108. phosphate transport in/out via three Na+ symporter from lumen
   3 Sodium [compartment u] + phosphate [compartment u] <-> 3 Sodium [cytosol] + phosphate [cytosol]
   Genes: SLC34A2

109. transport of Palmitoyl CoA into mitochondrial matrix
   L-palmitoylcarnitine [cytosol] <-> L-palmitoylcarnitine [mitochondrion]
   Genes: SLC25A20

110. diffusion of putriscine into the endothelial cells
   Putrescine [extracellular space] <-> Putrescine [cytosol]

111. absorption for putrescine across the apical side
   Putrescine [compartment u] <-> Putrescine [cytosol]

112. pyridoxamine transport via diffusion
   Pyridoxamine [compartment u] <-> Pyridoxamine [cytosol]

113. pyridoxine transport via diffusion
   Pyridoxine [compartment u] <-> Pyridoxine [cytosol]

114. pyridoxal transport via diffusion
   Pyridoxal [compartment u] <-> Pyridoxal [cytosol]

115. riboflavin transport (ATP dependent)
   H2O [cytosol] + ATP(4-) [cytosol] + Riboflavin [compartment u] -> H+ [cytosol] + ADP [cytosol] + phosphate [cytosol] + Riboflavin [cytosol]
   Genes: SLC52A3

116. uptake of ribose by enterocyes
   D-ribose [compartment u] <-> D-ribose [cytosol]

117. uptake of Rtotal3 by enterocytes
   CoA [cytosol] + ATP(4-) [cytosol] + R total 3 position [compartment u] -> AMP [cytosol] + Diphosphate [cytosol] + R total 3 Coenzyme A [cytosol]
   Genes: SLC27A4

118. D-sorbitol transport, extracellular
   D-glucitol [cytosol] <-> D-glucitol [extracellular space]

119. L-serine via sodium symport
   Sodium [extracellular space] + L-serine [extracellular space] -> Sodium [cytosol] + L-serine [cytosol]
   Genes: SLC38A2

120. absorption for spermidine across the apical side
   Spermidine [compartment u] <-> Spermidine [cytosol]

121. r0944
   Spermidine [cytosol] <-> Spermidine [extracellular space]

122. absorption for spermine across the apical side
   spermine(4+) [compartment u] <-> spermine(4+) [cytosol]

123. transport of Stearoyl-CoA  into mitochondrial matrix
   stearoylcarnitine [cytosol] <-> stearoylcarnitine [mitochondrion]

124. transport of stearidonyl coenzyme A into mitochondrial matrix
   stearidonyl carnitine [cytosol] <-> stearidonyl carnitine [mitochondrion]
   Genes: SLC25A20

125. exit of taurine from the enterocytes
   Taurine [cytosol] -> Taurine [extracellular space]

126. uptake of taurocholic acid
   2 Sodium [compartment u] + taurocholic acid [compartment u] -> 2 Sodium [cytosol] + taurocholic acid [cytosol]
   Genes: SLC10A2

127. transport of Tetradecanoyl-CoA into mitochondrial matrix
   tetradecanoyl carnitine [cytosol] <-> tetradecanoyl carnitine [mitochondrion]

128. thymidine transport in via sodium symport
   Sodium [compartment u] + Thymidine [compartment u] -> Sodium [cytosol] + Thymidine [cytosol]

129. thymidine transport (1:2 Na/Thymd cotransport)
   2 Sodium [compartment u] + Thymidine [compartment u] -> 2 Sodium [cytosol] + Thymidine [cytosol]
   Genes: SLC28A3

130. Thiamine transport in via proton  antiport
   H+ [cytosol] + Thiamin [compartment u] <-> H+ [compartment u] + Thiamin [cytosol]

131. thymd transport
   Thymidine [compartment u] -> Thymidine [cytosol]

132. transport of timnodonyl coenzyme A into mitochondrial matrix
   Timnodonyl carnitine [cytosol] <-> Timnodonyl carnitine [mitochondrion]
   Genes: SLC25A20

133. uridine transport in via sodium symport
   Sodium [compartment u] + Uridine [compartment u] -> Sodium [cytosol] + Uridine [cytosol]

134. uridine facilated transport in cytosol
   Uridine [compartment u] <-> Uridine [cytosol]

135. uridine transport in via sodium symport (1:2)
   2 Sodium [compartment u] + Uridine [compartment u] -> 2 Sodium [cytosol] + Uridine [cytosol]
   Genes: SLC28A3

136. Xylitol transport via passive diffusion
   xylitol [compartment u] <-> xylitol [cytosol]

137. r0838
   Ammonium [cytosol] <-> Ammonium [mitochondrion]
   Genes: HIBCH

138. r0913
   Isocitrate [mitochondrion] + (S)-malate(2-) [cytosol] <-> Isocitrate [cytosol] + (S)-malate(2-) [mitochondrion]

139. CITRte
   L-citrulline [cytosol] <-> L-Citrulline [extracellular space]

140. D-aspartate transport via Na, H symport and K antiport
   3 Sodium [compartment u] + H+ [compartment u] + D-aspartate(1-) [compartment u] + potassium [cytosol] -> H+ [cytosol] + 3 Sodium [cytosol] + D-aspartate(1-) [cytosol] + potassium [compartment u]

141. potassium/proton antiport at the apical surface of enterocyte
   H+ [cytosol] + potassium [compartment u] <-> H+ [compartment u] + potassium [cytosol]

142. L-aspartate transport via Na, H symport and K antiport
   3 Sodium [compartment u] + H+ [compartment u] + potassium [cytosol] + L-aspartate(1-) [compartment u] -> H+ [cytosol] + 3 Sodium [cytosol] + L-aspartate(1-) [cytosol] + potassium [compartment u]

143. Glutamate transport via Na, H symport and K antiport
   3 Sodium [compartment u] + H+ [compartment u] + potassium [cytosol] + L-glutamate(1-) [compartment u] -> H+ [cytosol] + 3 Sodium [cytosol] + L-glutamate(1-) [cytosol] + potassium [compartment u]

144. r1492
   potassium [cytosol] -> potassium [extracellular space]

Genes: SLC28A3, SLC1A5, SLC25A20, SLC38A2, ABCC2, SLC19A3, ABCD1, SLC10A2, SLC3A2, SLC7A8, SLC7A10, SLC40A1, SLC2A2, SLC16A1, BSG, FLVCR1, SLC46A1, SLC34A2, SLC52A3, SLC27A4, HIBCH